One subsystem of AGORA2 Bacillus atrophaeus ATCC 9372 2, a genome-scale metabolic model of Bacillus atrophaeus ATCC 9372 2, version 2.01: 12 reactions and 23 genes.

1. 2-Hydroxy-3-oxoadipate glyoxylate-lyase (carboxylating)
   2-Hydroxy-3-oxoadipate + CO2 <=> 2-Oxoglutarate + glyoxylate + H+  (cytosol)
   Genes: BATR722_RS16210 or WP_003324914.1

2. glu-L[c]:ferredoxin oxidoreductase (transaminating), EC 1.4.7.1
   Oxidized ferredoxin + 2 L-glutamate <=> 2-Oxoglutarate + Reduced ferredoxin + L-glutamine  (cytosol)
   Genes: 723892.3.2098_5.peg
   MetaNetX MNXR35431

3. Glyoxylate Oxidase
   glyoxylate + H2O + NAD+ => 2 H+ + NADH + oxalate(2-)  (cytosol)
   Genes: BATR722_RS14080 or WP_003326441.1 or WP_003327962.1 or BATR722_RS00425 or WP_003328354.1 or WP_003326192.1 or BATR722_RS10635 or BATR722_RS10340
   MetaNetX MNXR100304

4. Glycolate dehydrogenase (NAD), EC 1.1.1.26
   glyoxylate + H+ + NADH => glycolate + NAD+  (cytosol)
   Genes: (BATR722_RS04515 and (BATR722_RS04515 or BATR722_RS10500)) or BATR722_RS04515
   MetaNetX MNXR2759

5. Glycolate oxidase, EC 1.1.3.15
   glycolate + O2 => glyoxylate + Hydrogen peroxide  (cytosol)
   Genes: WP_003325165.1 or (unknown gene and BATR722_RS15150)
   Rhea 25314; KEGG R00475; MetaNetX MNXR100338

6. Glycolate Dehydrogenase (NADP), EC 1.1.1.79
   glyoxylate + H+ + NADPH => glycolate + NADP+  (cytosol)
   Genes: BATR722_RS04515 and (BATR722_RS10500 or BATR722_RS04515)
   Rhea 10995; KEGG R00465; MetaNetX MNXR100332

7. Formate Dehydrogenase, EC 1.2.1.2
   Formate + NAD+ => CO2 + NADH  (cytosol)
   Genes: (BATR722_RS09335 or BATR722_RS19155) or (BATR722_RS14655 or BATR722_RS10505) or BATR722_RS00970
   Rhea 15988; KEGG R00519; MetaNetX MNXR99475

8. (R,R)-tartrate carboxy-lyase (D-glycerate-forming), EC 4.1.1.73
   H+ + L-tartrate <=> CO2 + D-glycerate  (cytosol)
   Genes: BATR722_RS14520 and BATR722_RS14520
   MetaNetX MNXR93735

9. tartronate semialdehyde reductase, NADP, EC 1.1.1.60
   2-Hydroxy-3-oxopropanoate + H+ + NADPH <=> D-glycerate + NADP+  (cytosol)
   Genes: BATR722_RS20100 or BATR722_RS20100
   MetaNetX MNXR6034

10. tartrate dehydrogenase, EC 1.1.1.93
   NAD+ + L-tartrate <=> H+ + NADH + Oxaloglycolate  (cytosol)
   Genes: (BATR722_RS14520 and BATR722_RS14520) or (BATR722_RS14520 or WP_013390714.1)
   MetaNetX MNXR93883

11. meso-Tartaric acid:NAD+ oxidoreductase, EC 1.1.1.93
   NAD+ + meso-Tartrate <=> H+ + NADH + Oxaloglycolate  (cytosol)
   Genes: (BATR722_RS14520 and BATR722_RS14520) or (WP_013390714.1 or BATR722_RS14520)
   MetaNetX MNXR7120

12. tartronate semialdehyde reductase irreversible
   2-Hydroxy-3-oxopropanoate + H+ + NADH => D-glycerate + NAD+  (cytosol)
   Genes: BATR722_RS20100 or BATR722_RS20100

Genes: BATR722_RS16210, WP_003324914.1, BATR722_RS09335, BATR722_RS19155, BATR722_RS14655, BATR722_RS10505, BATR722_RS00970, 723892.3.2098_5.peg, BATR722_RS14080, WP_003326441.1, WP_003327962.1, BATR722_RS00425, WP_003328354.1, WP_003326192.1, BATR722_RS10635, BATR722_RS10340, BATR722_RS04515, BATR722_RS10500, WP_003325165.1, BATR722_RS15150, BATR722_RS14520, WP_013390714.1, BATR722_RS20100

Subsystem: Glyoxylate and dicarboxylate metabolism